Transport, Outer Membrane in Tyzzerella nexilis DSM 1787
Subsystem of EMBL GEMs Tyzzerella nexilis DSM 1787, a genome-scale metabolic model of Tyzzerella nexilis DSM 1787. It holds 5 reactions.
The model file names no subsystems; reactions are grouped by the subsystem or pathway that their identifiers have in BiGG, VMH, KEGG or MetaCyc, so a group may be only a fragment of its pathway.

reaction | equation | compartment | EC | gene rule | PMID
4HBALDtex: 4-hydroxybenzaldehyde transport via diffusion (extracellular to periplasm) | 4-Hydroxybenzaldehyde [extracellular space] ⇌ 4-Hydroxybenzaldehyde [periplasm] | several | - | - | -
BZALtex: Benzaldehyde transport via diffusion (Extra-organism to periplasm) | Benzaldehyde [periplasm] ⇌ Benzaldehyde [extracellular space] | several | - | - | -
GUAtex: Guanine transport via diffusion (extracellular to periplasm) | Guanine [extracellular space] ⇌ Guanine [periplasm] | several | - | - | -
HPAtex: 4-hydroxyphenylacetate transport via diffusion (extracellular to periplasm) | 4-Hydroxyphenylacetate [extracellular space] ⇌ 4-Hydroxyphenylacetate [periplasm] | several | - | - | -
SALCHS4FEtonex: Salmochelin S4 Fe III transport via ton system extracellular | H+ [periplasm] + Salmochelin-S4-Fe-III [extracellular space] → H+ [cytosol] + Salmochelin-S4-Fe-III [periplasm] | several | - | - | -